329854.0 (lanl/friendlyNets): genome-scale metabolic model of Bacteroides intestinalis
File 329854.0.xml in the GitHub repository lanl/friendlyNets.

The model has 1118 reactions, 1096 metabolites and 794 genes. Metabolites by compartment: cytosol 1037, extracellular space 59.
The model file names no subsystems; reactions are grouped by the subsystem or pathway that their identifiers have in BiGG, VMH, KEGG or MetaCyc, so a group may be only a fragment of its pathway.

Subsystems (reactions, genes):
- Reactions with no subsystem: 270, 237
- Transport: 73, 73
- Purine metabolism: 66, 46
- Exchange and demand reactions: 62, 0
- Pyrimidine metabolism: 57, 32
- Fatty acid biosynthesis: 36, 22
- Porphyrin and chlorophyll metabolism: 32, 17
- Glycine, serine and threonine metabolism: 23, 24
- Pentose and glucuronate interconversions: 20, 24
- Alanine, aspartate and glutamate metabolism: 19, 36
- Lipopolysaccharide biosynthesis: 19, 18
- Phenylalanine, tyrosine and tryptophan biosynthesis: 18, 17
- Arginine and proline metabolism: 17, 13
- Cysteine and methionine metabolism: 15, 17
- Folate biosynthesis: 14, 13
- Fructose and mannose metabolism: 14, 15
- Histidine metabolism: 14, 13
- Nicotinate and nicotinamide metabolism: 14, 14
- Lysine biosynthesis: 14, 9
- Glycolysis / Gluconeogenesis: 13, 20
- Terpenoid backbone biosynthesis: 13, 8
- Amino sugar and nucleotide sugar metabolism: 13, 15
- Pentose phosphate pathway: 13, 17
- Pantothenate and CoA biosynthesis: 12, 8
- Valine, leucine and isoleucine biosynthesis: 12, 9
- Ubiquinone and other terpenoid-quinone biosynthesis: 11, 7
- Vitamin B6 metabolism: 10, 7
- Riboflavin metabolism: 10, 5
- One carbon pool by folate: 10, 8
- Starch and sucrose metabolism: 9, 31
- Citrate cycle (TCA cycle): 9, 13
- Thiamine metabolism: 9, 8
- Propanoate metabolism: 9, 12
- biotin biosynthesis I: 9, 9
- Fatty Acid Degradation: 8, 1
- Glyoxylate and dicarboxylate metabolism: 8, 7
- Galactose metabolism: 8, 15
- Peptidoglycan biosynthesis: 7, 6
- Streptomycin biosynthesis: 7, 10
- Pyruvate metabolism: 7, 7
- Biotin metabolism: 7, 6
- Valine, leucine and isoleucine degradation: 5, 4
- superpathway of chorismate metabolism: 4, 4
- Methane metabolism: 4, 5
- Glycerophospholipid metabolism: 4, 4
- Glycerolipid metabolism: 3, 5
- Carbon fixation in photosynthetic organisms: 3, 3
- Nitrogen metabolism: 3, 2
- D-Glutamine and D-glutamate metabolism: 3, 3
- 6-hydroxymethyl-dihydropterin diphosphate biosynthesis II (Methanocaldococcus): 3, 0
- ubiquinol-8 biosynthesis (eukaryotic): 3, 0
- superpathway of branched chain amino acid biosynthesis: 3, 0
- glycine biosynthesis II: 3, 0
- Taurine and hypotaurine metabolism: 2, 2
- Inositol phosphate metabolism: 2, 1
- Phenylalanine metabolism: 2, 7
- Lipoic acid metabolism: 2, 1
- Lysine degradation: 2, 1
- Tryptophan metabolism: 2, 1
- Butanoate metabolism: 2, 9
- Glutathione metabolism: 2, 4
- D-Alanine metabolism: 2, 2
- aerobic respiration I (cytochrome c): 2, 5
- Sulfur metabolism: 2, 4
- beta-Alanine metabolism: 2, 2
- long-chain fatty acid activation: 2, 7
- superpathway of fucose and rhamnose degradation: 2, 4
- Lipid A-core biosynthesis (E. coli K-12): 2, 0
- L-histidine degradation II: 2, 0
- superpathway of (Kdo)2-lipid A biosynthesis: 1, 1
- D-arabinose degradation II: 1, 2
- 2-deoxy-D-glucose 6-phosphate degradation: 1, 1
- spermine and spermidine degradation I: 1, 1
- L-lysine biosynthesis I: 1, 1
- 1,3-propanediol biosynthesis (engineered): 1, 1
- superoxide radicals degradation: 1, 1
- rubber biosynthesis: 1, 1
- heterolactic fermentation: 1, 1
- ATP biosynthesis: 1, 9
- Tyrosine metabolism: 1, 1
- superpathway of methylglyoxal degradation: 1, 1
- vancomycin resistance I: 1, 1
- acetoin degradation: 1, 1
- enterobacterial common antigen biosynthesis: 1, 4
- phenylmercury acetate degradation: 1, 2
- Benzoate degradation: 1, 1
- Caprolactam degradation: 1, 1
- Aminobenzoate degradation: 1, 2
- 9-decynoate biosynthesis: 1, 3
- muropeptide degradation: 1, 1
- sedoheptulose bisphosphate bypass: 1, 2
- superpathway of purine nucleotides de novo biosynthesis II: 1, 1
- pentose phosphate pathway (oxidative branch) I: 1, 1
- Sphingolipid metabolism: 1, 1
- thiamine diphosphate biosynthesis I (E. coli): 1, 1
- biotin biosynthesis II: 1, 1
- pyruvate fermentation to acetate and lactate I: 1, 1
- methylerythritol phosphate pathway I: 1, 1
- lipoate biosynthesis and incorporation III (Bacillus): 1, 1
- glycogen degradation I: 1, 1
- L-lysine degradation VII: 1, 0
- pyridoxal 5'-phosphate biosynthesis II: 1, 0
- mixed acid fermentation: 1, 0

Biomass reaction biomass: 0.00280616 Heme + 0.00280616 Siroheme + 0.00280616 Co2+ + 0.0250106 core oligosaccharide lipid A + 0.00280616 Ca2+ + 0.0311453 Stearoylcardiolipin (B. subtilis) + 0.00280616 Calomide + 0.00280616 Tetrahydrofolate + 0.00280616 Ubiquinone-8 + 0.00280616 Fe2+ + 0.0250106 Peptidoglycan polymer (n subunits) + 0.00280616 Menaquinone 8 + 0.00280616 Riboflavin + 0.00280616 NAD + 40.1102 ATP + 0.219088 L-Glutamate + 0.0908319 UTP + 0.00280616 FMN + 0.00280616 Spermidine + 0.00280616 CoA + 0.0311453 phosphatidylethanolamine dioctadecanoyl + 0.0311453 Phosphatidylglycerol dioctadecanoyl + 0.00280616 Sulfate + 0.427934 L-Alanine + DNA replication + 0.00280616 Mn2+ + 0.00280616 Zn2+ + 0.211073 L-Threonine + 0.00280616 10-Formyltetrahydrofolate + 0.00280616 Pyridoxal phosphate + 0.00280616 BIOT + 0.00280616 ACP + 0.246697 L-Arginine + 0.00280616 S-Adenosyl-L-methionine + 0.0157642 TTP + Protein biosynthesis + 0.135407 GTP + 0.375389 L-Leucine + 0.00280616 GSH + 0.00280616 Cu2+ + 0.200831 L-Aspartate + 0.184355 L-Proline + 0.0841036 CTP + 0.00280616 2-Demethylmenaquinone 8 + 0.241799 L-Isoleucine + 0.219088 L-Glutamine + 0.00280616 NADP + 0.00280616 5-Methyltetrahydrofolate + 0.50987 Glycine + 0.154519 L-Phenylalanine + RNA transcription + 0.00280616 Putrescine + 0.0162769 dCTP + 0.200831 L-Asparagine + 0.127801 L-Methionine + 0.00280616 UDP-N-acetylglucosamine + 0.0157642 dATP + 0.00280616 Cl- + 0.352233 L-Valine + 0.0250106 Bactoprenyl diphosphate + 0.120677 L-Tyrosine + 0.0472019 L-Tryptophan + 0.0162769 dGTP + 0.00280616 fe3 + 0.0761465 L-Cysteine + 0.00280616 TPP + 0.0792636 L-Histidine + 35.5403 H2O + 0.00280616 FAD + 0.179456 L-Serine + 0.00280616 K+ + 0.285438 L-Lysine + 0.00280616 Mg => 0.00280616 apo-ACP + Biomass + 40 ADP + 40 H+ + 0.4846 PPi + 39.9972 Phosphate + 0.00280616 Dimethylbenzimidazole + 0.0250106 Peptidoglycan polymer (n-1 subunits) + 0.00280616 Cobinamide